A KEGG organism pathway
Organism: Equus caballus (horse) (Eukaryotes > Animals > Mammals > Perissodactyla) (part 2 of 15)
The steps and any description are KEGG's general ones. This genome's genes are matched to them by orthology.

## Reaction sequence 4
1) Acyl-CoA + Acetyl-CoA => 3-Oxoacyl-CoA. Acyl-CoA + Acetyl-CoA <=> CoA + 3-Oxoacyl-CoA (R00391, EC 2.3.1.16). Catalysed by acetyl-CoA acyltransferase 2: ACAA2; acetyl-CoA acyltransferase: HADHB.
2) 3-Oxoacyl-CoA => (3S)-3-Hydroxyacyl-CoA. (3S)-3-Hydroxyacyl-CoA + NAD+ <=> 3-Oxoacyl-CoA + NADH + H+ (R01778, EC 1.1.1.211, 1.1.1.35). Catalysed by 3-hydroxyacyl-CoA dehydrogenase: HADH; enoyl-CoA hydratase / long-chain 3-hydroxyacyl-CoA dehydrogenase: HADHA.
3) (3S)-3-Hydroxyacyl-CoA => trans-2,3-Dehydroacyl-CoA. (3S)-3-Hydroxyacyl-CoA <=> trans-2,3-Dehydroacyl-CoA + H2O (R02685, EC 4.2.1.17). Catalysed by enoyl-CoA hydratase: ECHS1; enoyl-CoA hydratase / long-chain 3-hydroxyacyl-CoA dehydrogenase: HADHA.
4) trans-2,3-Dehydroacyl-CoA => Acyl-CoA. Acyl-CoA + NADP+ <=> trans-2,3-Dehydroacyl-CoA + NADPH + H+ (R07162, EC 1.3.1.38). Catalysed by mitochondrial enoyl-[acyl-carrier protein] reductase / trans-2-enoyl-CoA reductase: MECR.
5) From the substrate of step 1: Butanoyl-CoA + Acetyl-CoA <=> 3-Oxohexanoyl-CoA. Reaction R01177 (ACAT2, ACAT1, ACAA2, HADHB, ACAA1), as in step 24 of reaction sequence 3.
6) 3-Oxohexanoyl-CoA <=> (S)-Hydroxyhexanoyl-CoA. Reaction R04748 (HADH, EHHADH, HADHA), as in step 23 of reaction sequence 3.
7) (S)-Hydroxyhexanoyl-CoA <=> trans-Hex-2-enoyl-CoA. Reaction R04749 (ECHS1, EHHADH, HADHA), as in step 22 of reaction sequence 3.
8) trans-Hex-2-enoyl-CoA <=> Hexanoyl-CoA. trans-Hex-2-enoyl-CoA + NADPH + H+ <=> Hexanoyl-CoA + NADP+ (R06985, EC 1.3.1.38). Catalysed by mitochondrial enoyl-[acyl-carrier protein] reductase / trans-2-enoyl-CoA reductase: MECR.
9) Hexanoyl-CoA + Acetyl-CoA <=> 3-Oxooctanoyl-CoA. Reaction R04747 (ACAA2, HADHB, ACAA1), as in step 20 of reaction sequence 3.
10) 3-Oxooctanoyl-CoA <=> (S)-3-Hydroxyoctanoyl-CoA. Reaction R04745 (HADH, EHHADH, HADHA), as in step 19 of reaction sequence 3.
11) (S)-3-Hydroxyoctanoyl-CoA <=> trans-Oct-2-enoyl-CoA. Reaction R04746 (ECHS1, EHHADH, HADHA), as in step 18 of reaction sequence 3.
12) trans-Oct-2-enoyl-CoA <=> Octanoyl-CoA. Octanoyl-CoA + NADP+ <=> trans-Oct-2-enoyl-CoA + NADPH + H+ (R03776, EC 1.3.1.38). Catalysed by mitochondrial enoyl-[acyl-carrier protein] reductase / trans-2-enoyl-CoA reductase: MECR.
13) Octanoyl-CoA + Acetyl-CoA <=> 3-Oxodecanoyl-CoA. Reaction R03778 (ACAA2, HADHB, ACAA1), as in step 16 of reaction sequence 3.
14) 3-Oxodecanoyl-CoA <=> (S)-Hydroxydecanoyl-CoA. Reaction R04743 (HADH, EHHADH, HADHA), as in step 15 of reaction sequence 3.
15) (S)-Hydroxydecanoyl-CoA <=> trans-Dec-2-enoyl-CoA. Reaction R04744 (ECHS1, EHHADH, HADHA), as in step 14 of reaction sequence 3.
16) trans-Dec-2-enoyl-CoA <=> Decanoyl-CoA. Decanoyl-CoA + NADP+ <=> trans-Dec-2-enoyl-CoA + NADPH + H+ (R04753, EC 1.3.1.38). Catalysed by mitochondrial enoyl-[acyl-carrier protein] reductase / trans-2-enoyl-CoA reductase: MECR.
17) Decanoyl-CoA + Acetyl-CoA <=> 3-Oxododecanoyl-CoA. Reaction R04742 (ACAA2, HADHB, ACAA1), as in step 12 of reaction sequence 3.
18) 3-Oxododecanoyl-CoA <=> (S)-3-Hydroxydodecanoyl-CoA. Reaction R04741 (HADH, EHHADH, HADHA), as in step 11 of reaction sequence 3.
19) (S)-3-Hydroxydodecanoyl-CoA <=> 2-trans-Dodecenoyl-CoA. Reaction R04170 (ECHS1, EHHADH, HADHA), as in step 10 of reaction sequence 3.
20) 2-trans-Dodecenoyl-CoA <=> Lauroyl-CoA. Lauroyl-CoA + NADP+ <=> 2-trans-Dodecenoyl-CoA + NADPH + H+ (R03856, EC 1.3.1.38). Catalysed by mitochondrial enoyl-[acyl-carrier protein] reductase / trans-2-enoyl-CoA reductase: MECR.
21) Lauroyl-CoA + Acetyl-CoA <=> 3-Oxotetradecanoyl-CoA. Reaction R03858 (ACAA2, HADHB, ACAA1), as in step 8 of reaction sequence 3.
22) 3-Oxotetradecanoyl-CoA <=> (S)-3-Hydroxytetradecanoyl-CoA. Reaction R04739 (HADH, EHHADH, HADHA), as in step 7 of reaction sequence 3.
23) (S)-3-Hydroxytetradecanoyl-CoA <=> trans-Tetradec-2-enoyl-CoA. Reaction R04740 (ECHS1, EHHADH, HADHA), as in step 6 of reaction sequence 3.
24) trans-Tetradec-2-enoyl-CoA <=> Tetradecanoyl-CoA. Tetradecanoyl-CoA + NADP+ <=> trans-Tetradec-2-enoyl-CoA + NADPH + H+ (R03989, EC 1.3.1.38). Catalysed by mitochondrial enoyl-[acyl-carrier protein] reductase / trans-2-enoyl-CoA reductase: MECR.
25) Tetradecanoyl-CoA + Acetyl-CoA <=> 3-Oxopalmitoyl-CoA. Reaction R03991 (ACAA2, HADHB, ACAA1), as in step 4 of reaction sequence 3.
26) 3-Oxopalmitoyl-CoA <=> (S)-3-Hydroxyhexadecanoyl-CoA. Reaction R04737 (HADH, EHHADH, HADHA), as in step 3 of reaction sequence 3.
27) (S)-3-Hydroxyhexadecanoyl-CoA <=> trans-Hexadec-2-enoyl-CoA. Reaction R04738 (ECHS1, EHHADH, HADHA), as in step 2 of reaction sequence 3.
28) trans-Hexadec-2-enoyl-CoA <=> Palmitoyl-CoA. Palmitoyl-CoA + NADP+ <=> trans-Hexadec-2-enoyl-CoA + NADPH + H+ (R01278, EC 1.3.1.38). Catalysed by mitochondrial enoyl-[acyl-carrier protein] reductase / trans-2-enoyl-CoA reductase: MECR.

## Reaction sequence 5
1) trans,trans-Farnesyl diphosphate <=> Presqualene diphosphate. 2 trans,trans-Farnesyl diphosphate <=> Diphosphate + Presqualene diphosphate (R00702, EC 2.5.1.21). Catalysed by farnesyl-diphosphate farnesyltransferase: FDFT1 (100060929).
2) Presqualene diphosphate <=> Squalene. Presqualene diphosphate + NADPH + H+ <=> Diphosphate + Squalene + NADP+ (R02872, EC 2.5.1.21). Catalysed by farnesyl-diphosphate farnesyltransferase: FDFT1.
3) Squalene <=> (S)-2,3-Epoxysqualene. Squalene + Oxygen + [Reduced NADPH---hemoprotein reductase] <=> (S)-2,3-Epoxysqualene + [Oxidized NADPH---hemoprotein reductase] + H2O (R02874, EC 1.14.14.17). Catalysed by squalene monooxygenase: SQLE (100067615).
4) (S)-2,3-Epoxysqualene <=> Lanosterol (R03199, EC 5.4.99.7). Catalysed by lanosterol synthase: LSS (100055292).
5) Lanosterol <=> 4,4-Dimethyl-5alpha-cholesta-8,14,24-trien-3beta-ol. Lanosterol + 3 [Reduced NADPH---hemoprotein reductase] + 3 Oxygen <=> 4,4-Dimethyl-5alpha-cholesta-8,14,24-trien-3beta-ol + Formate + 3 [Oxidized NADPH---hemoprotein reductase] + 4 H2O (R05640, EC 1.14.14.154). Catalysed by sterol 14alpha-demethylase: CYP51A1 (100050921).
6) 4,4-Dimethyl-5alpha-cholesta-8,14,24-trien-3beta-ol <=> 14-Demethyllanosterol. 14-Demethyllanosterol + NADP+ <=> 4,4-Dimethyl-5alpha-cholesta-8,14,24-trien-3beta-ol + NADPH + H+ (R05639, EC 1.3.1.70). Catalysed by Delta14-sterol reductase: TM7SF2 (100056588); Delta14-sterol reductase (lamin-B receptor): LBR (100056997).
7) 14-Demethyllanosterol <=> 4alpha-Methylzymosterol-4-carboxylate. 14-Demethyllanosterol + 6 Ferrocytochrome b5 + 3 Oxygen + 6 H+ <=> 4alpha-Methylzymosterol-4-carboxylate + 6 Ferricytochrome b5 + 4 H2O (R07509, EC 1.14.18.9). Catalysed by methylsterol monooxygenase: MSMO1 (100061552).
8) 4alpha-Methylzymosterol-4-carboxylate <=> 3-Keto-4-methylzymosterol. 4alpha-Methylzymosterol-4-carboxylate + NADP+ <=> 3-Keto-4-methylzymosterol + NADPH + H+ + CO2 (R07494, EC 1.1.1.170). Catalysed by sterol-4alpha-carboxylate 3-dehydrogenase (decarboxylating): NSDHL (100063648).
9) 3-Keto-4-methylzymosterol <=> 4alpha-Methylzymosterol. 3-Keto-4-methylzymosterol + NADPH + H+ <=> 4alpha-Methylzymosterol + NADP+ (R07495, EC 1.1.1.270). Catalysed by 17beta-estradiol 17-dehydrogenase / 3beta-hydroxysteroid 3-dehydrogenase: HSD17B7 (100059061).
10) 4alpha-Methylzymosterol <=> 4alpha-Carboxy-5alpha-cholesta-8,24-dien-3beta-ol. 4alpha-Methylzymosterol + 6 Ferrocytochrome b5 + 3 Oxygen + 6 H+ <=> 4alpha-Carboxy-5alpha-cholesta-8,24-dien-3beta-ol + 6 Ferricytochrome b5 + 4 H2O (R12403, EC 1.14.18.9). Catalysed by methylsterol monooxygenase: MSMO1.
11) 4alpha-Carboxy-5alpha-cholesta-8,24-dien-3beta-ol <=> Zymosterone. 4alpha-Carboxy-5alpha-cholesta-8,24-dien-3beta-ol + NADP+ <=> Zymosterone + NADPH + H+ + CO2 (R12404, EC 1.1.1.170). Catalysed by sterol-4alpha-carboxylate 3-dehydrogenase (decarboxylating): NSDHL.
12) Zymosterone <=> Zymosterol. Zymosterone + NADPH + H+ <=> Zymosterol + NADP+ (R12405, EC 1.1.1.270). Catalysed by 17beta-estradiol 17-dehydrogenase / 3beta-hydroxysteroid 3-dehydrogenase: HSD17B7.
13) Zymosterol <=> 5alpha-Cholest-8-en-3beta-ol. Zymosterol + NADPH + H+ <=> 5alpha-Cholest-8-en-3beta-ol + NADP+ (R07498, EC 1.3.1.72). Catalysed by Delta24-sterol reductase: DHCR24 (100034055).
14) 5alpha-Cholest-8-en-3beta-ol <=> Lathosterol. Lathosterol <=> 5alpha-Cholest-8-en-3beta-ol (R03353, EC 5.3.3.5). Catalysed by cholestenol Delta-isomerase: EBP (100051672).
15) Lathosterol <=> 7-Dehydrocholesterol. Lathosterol + 2 Ferrocytochrome b5 + Oxygen + 2 H+ <=> 7-Dehydrocholesterol + 2 Ferricytochrome b5 + 2 H2O (R07215, EC 1.14.19.20). Catalysed by Delta7-sterol 5-desaturase: SC5D (100063543).
16) 7-Dehydrocholesterol <=> Cholesterol. Cholesterol + NAD+ <=> 7-Dehydrocholesterol + NADH + H+ (R01451, EC 1.3.1.21). Catalysed by 7-dehydrocholesterol reductase: DHCR7 (100061433). Alternatively: Cholesterol + NADP+ <=> 7-Dehydrocholesterol + NADPH + H+ (R01456, EC 1.3.1.21). Catalysed by 7-dehydrocholesterol reductase: DHCR7.

## Reaction sequence 6
1) Dolichyl phosphate <=> N-Acetyl-D-glucosaminyldiphosphodolichol. UDP-N-acetyl-alpha-D-glucosamine + Dolichyl phosphate <=> UMP + N-Acetyl-D-glucosaminyldiphosphodolichol (R05969, EC 2.7.8.15). Catalysed by UDP-N-acetylglucosamine--dolichyl-phosphate N-acetylglucosaminephosphotransferase: DPAGT1 (100063303).
2) N-Acetyl-D-glucosaminyldiphosphodolichol <=> N,N'-Chitobiosyldiphosphodolichol. UDP-N-acetyl-D-glucosamine + N-Acetyl-D-glucosaminyldiphosphodolichol <=> UDP + N,N'-Chitobiosyldiphosphodolichol (R05970, EC 2.4.1.141). Catalysed by beta-1,4-N-acetylglucosaminyltransferase: ALG13 (100058763), 111767417; beta-1,4-N-acetylglucosaminyltransferase: ALG14 (100058111).
3) N,N'-Chitobiosyldiphosphodolichol <=> (GlcNAc)2 (Man)1 (PP-Dol)1. GDP-D-mannose + N,N'-Chitobiosyldiphosphodolichol <=> GDP + G00003 (R05972, EC 2.4.1.142). Catalysed by beta-1,4-mannosyltransferase: ALG1 (100147524).
4) (GlcNAc)2 (Man)1 (PP-Dol)1 <=> (GlcNAc)2 (Man)2 (PP-Dol)1. GDP-D-mannose + G00003 <=> GDP + G00004 (R05973, EC 2.4.1.132). Catalysed by alpha-1,3/alpha-1,6-mannosyltransferase: ALG2 (100054840).
5) (GlcNAc)2 (Man)2 (PP-Dol)1 <=> (GlcNAc)2 (Man)3 (PP-Dol)1. GDP-D-mannose + G00004 <=> GDP + G00005 (R06238, EC 2.4.1.257). Catalysed by alpha-1,3/alpha-1,6-mannosyltransferase: ALG2.
6) (GlcNAc)2 (Man)3 (PP-Dol)1 <=> (GlcNAc)2 (Man)4 (PP-Dol)1. G00005 + GDP-D-mannose <=> G10526 + GDP (R06127, EC 2.4.1.131). Catalysed by alpha-1,2-mannosyltransferase: ALG11 (100049892).
7) (GlcNAc)2 (Man)4 (PP-Dol)1 <=> (GlcNAc)2 (Man)5 (PP-Dol)1. G10526 + GDP-D-mannose <=> G00006 + GDP (R06128, EC 2.4.1.131). Catalysed by alpha-1,2-mannosyltransferase: ALG11.
8) (GlcNAc)2 (Man)5 (PP-Dol)1 <=> (GlcNAc)2 (Man)6 (PP-Dol)1. Dolichyl phosphate D-mannose + G00006 <=> Dolichyl phosphate + G10595 (R06258, EC 2.4.1.258). Catalysed by alpha-1,3-mannosyltransferase: ALG3 (100059007).
9) (GlcNAc)2 (Man)6 (PP-Dol)1 <=> (GlcNAc)2 (Man)7 (PP-Dol)1. Dolichyl phosphate D-mannose + G10595 <=> Dolichyl phosphate + G10596 (R06259, EC 2.4.1.259). Catalysed by alpha-1,2-mannosyltransferase: ALG9 (100070423).
10) (GlcNAc)2 (Man)7 (PP-Dol)1 <=> (GlcNAc)2 (Man)8 (PP-Dol)1. Dolichyl phosphate D-mannose + G10596 <=> Dolichyl phosphate + G10597 (R06260, EC 2.4.1.260). Catalysed by alpha-1,6-mannosyltransferase: ALG12 (100146652).
11) (GlcNAc)2 (Man)8 (PP-Dol)1 <=> (GlcNAc)2 (Man)9 (PP-Dol)1. Dolichyl phosphate D-mannose + G10597 <=> Dolichyl phosphate + G00007 (R06261, EC 2.4.1.261). Catalysed by alpha-1,2-mannosyltransferase: ALG9.
12) From the substrate of step 1: Dolichyl phosphate <=> Dolichyl beta-D-glucosyl phosphate. UDP-glucose + Dolichyl phosphate <=> UDP + Dolichyl beta-D-glucosyl phosphate (R01005, EC 2.4.1.117). Catalysed by dolichyl-phosphate beta-glucosyltransferase: ALG5 (100065925).
13) Dolichyl beta-D-glucosyl phosphate + (GlcNAc)2 (Man)9 (PP-Dol)1 <=> (Glc)1 (GlcNAc)2 (Man)9 (PP-Dol)1. Dolichyl D-glucosyl phosphate + G00007 <=> Dolichyl phosphate + G10598 (R06262, EC 2.4.1.267). Catalysed by alpha-1,3-glucosyltransferase: ALG6 (100070118).
14) (Glc)1 (GlcNAc)2 (Man)9 (PP-Dol)1 <=> (Glc)2 (GlcNAc)2 (Man)9 (PP-Dol)1. Dolichyl D-glucosyl phosphate + G10598 <=> Dolichyl phosphate + G10599 (R06263, EC 2.4.1.265). Catalysed by alpha-1,3-glucosyltransferase: ALG8 (100051152).
15) (Glc)2 (GlcNAc)2 (Man)9 (PP-Dol)1 <=> (Glc)3 (GlcNAc)2 (Man)9 (PP-Dol)1. Dolichyl D-glucosyl phosphate + G10599 <=> Dolichyl phosphate + G00008 (R06264, EC 2.4.1.256). Catalysed by alpha-1,2-glucosyltransferase: ALG10 (100064952).

## Reaction sequence 7
1) Acetyl-CoA + Oxaloacetate <=> Citrate. Citrate + CoA <=> Acetyl-CoA + H2O + Oxaloacetate (R00351, EC 2.3.3.1). Catalysed by citrate synthase: CS (100052279).
2) Citrate <=> Isocitrate. Citrate <=> cis-Aconitate + H2O (R01325, EC 4.2.1.3). Catalysed by aconitate hydratase: ACO2 (100055803), ACO1 (100067866). Then: Isocitrate <=> cis-Aconitate + H2O (R01900, EC 4.2.1.3). Catalysed by aconitate hydratase: ACO2, ACO1. Alternatively: Citrate <=> Isocitrate (R01324, EC 4.2.1.3). Catalysed by aconitate hydratase: ACO2, ACO1.
3) Isocitrate <=> 2-Oxoglutarate. Isocitrate + NADP+ <=> Oxalosuccinate + NADPH + H+ (R01899, EC 1.1.1.42). Catalysed by isocitrate dehydrogenase: IDH1 (100066416), IDH2 (100069086). Then: Oxalosuccinate <=> 2-Oxoglutarate + CO2 (R00268, EC 1.1.1.42). Catalysed by isocitrate dehydrogenase: IDH1, IDH2. Alternatively: Isocitrate + NADP+ <=> 2-Oxoglutarate + CO2 + NADPH + H+ (R00267, EC 1.1.1.42). Catalysed by isocitrate dehydrogenase: IDH1, IDH2. Alternatively: Isocitrate + NAD+ <=> 2-Oxoglutarate + CO2 + NADH + H+ (R00709, EC 1.1.1.41). Catalysed by isocitrate dehydrogenase (NAD+): IDH3B (100052969), IDH3G (100057896), IDH3A (100060114), 102148971.
4) 2-Oxoglutarate + Enzyme N6-(lipoyl)lysine => [Dihydrolipoyllysine-residue succinyltransferase] S-succinyldihydrolipoyllysine. 2-Oxoglutarate + Thiamin diphosphate <=> 3-Carboxy-1-hydroxypropyl-ThPP + CO2 (R00621, EC 1.2.4.2). Catalysed by 2-oxoglutarate dehydrogenase E1 component: OGDHL (100051533), OGDH (100065225). Then: 3-Carboxy-1-hydroxypropyl-ThPP + Enzyme N6-(lipoyl)lysine <=> [Dihydrolipoyllysine-residue succinyltransferase] S-succinyldihydrolipoyllysine + Thiamin diphosphate (R03316, EC 1.2.4.2). Catalysed by 2-oxoglutarate dehydrogenase E1 component: OGDHL, OGDH. Alternatively: 2-Oxoglutarate + Enzyme N6-(lipoyl)lysine <=> [Dihydrolipoyllysine-residue succinyltransferase] S-succinyldihydrolipoyllysine + CO2 (R01700, EC 1.2.4.2). Catalysed by 2-oxoglutarate dehydrogenase E1 component: OGDHL, OGDH.
5) [Dihydrolipoyllysine-residue succinyltransferase] S-succinyldihydrolipoyllysine => Succinyl-CoA + Enzyme N6-(dihydrolipoyl)lysine. Succinyl-CoA + Enzyme N6-(dihydrolipoyl)lysine <=> CoA + [Dihydrolipoyllysine-residue succinyltransferase] S-succinyldihydrolipoyllysine (R02570, EC 2.3.1.61). Catalysed by 2-oxoglutarate dehydrogenase E2 component (dihydrolipoamide succinyltransferase): DLST (100057047).
6) Enzyme N6-(dihydrolipoyl)lysine <=> Enzyme N6-(lipoyl)lysine. Enzyme N6-(dihydrolipoyl)lysine + NAD+ <=> Enzyme N6-(lipoyl)lysine + NADH + H+ (R07618, EC 1.8.1.4). Catalysed by dihydrolipoyl dehydrogenase: DLD (100050920).
7) Succinyl-CoA <=> Succinate. GTP + Succinate + CoA <=> GDP + Orthophosphate + Succinyl-CoA (R00432, EC 6.2.1.4). Catalysed by succinyl-CoA synthetase alpha subunit: SUCLG1 (100067584); succinyl-CoA synthetase beta subunit: SUCLA2 (100050430), SUCLG2 (100063955). Alternatively: ITP + Succinate + CoA <=> IDP + Orthophosphate + Succinyl-CoA (R00727, EC 6.2.1.4). Catalysed by succinyl-CoA synthetase alpha subunit: SUCLG1; succinyl-CoA synthetase beta subunit: SUCLA2, SUCLG2.
8) Succinate <=> Fumarate. Quinone + Succinate <=> Hydroquinone + Fumarate (R02164, EC 1.3.5.1). Catalysed by succinate dehydrogenase (ubiquinone) flavoprotein subunit: SDHA (100034244); succinate dehydrogenase (ubiquinone) iron-sulfur subunit: SDHB (100050091); succinate dehydrogenase (ubiquinone) cytochrome b560 subunit: SDHC (100065940); succinate dehydrogenase (ubiquinone) membrane anchor subunit: SDHD (100629334).
9) Fumarate <=> (S)-Malate. (S)-Malate <=> Fumarate + H2O (R01082, EC 4.2.1.2). Catalysed by fumarate hydratase, class II: FH (100060381).
10) (S)-Malate <=> Oxaloacetate. (S)-Malate + NAD+ <=> Oxaloacetate + NADH + H+ (R00342, EC 1.1.1.37). Catalysed by malate dehydrogenase: MDH1 (100051612); malate dehydrogenase: MDH2 (100061046).

## Reaction sequence 8
1) beta-D-Glucose 6-phosphate <=> D-Glucono-1,5-lactone 6-phosphate. beta-D-Glucose 6-phosphate + NADP+ <=> D-Glucono-1,5-lactone 6-phosphate + NADPH + H+ (R02736, EC 1.1.1.363, 1.1.1.49). Catalysed by glucose-6-phosphate 1-dehydrogenase: G6PD (100059734); hexose-6-phosphate dehydrogenase: H6PD (100057646). Alternatively: beta-D-Glucose 6-phosphate + NAD+ <=> D-Glucono-1,5-lactone 6-phosphate + NADH + H+ (R10907, EC 1.1.1.363). Catalysed by glucose-6-phosphate 1-dehydrogenase: G6PD.
2) D-Glucono-1,5-lactone 6-phosphate <=> 6-Phospho-D-gluconate. D-Glucono-1,5-lactone 6-phosphate + H2O <=> 6-Phospho-D-gluconate (R02035, EC 3.1.1.31). Catalysed by 6-phosphogluconolactonase: PGLS (100070210); hexose-6-phosphate dehydrogenase: H6PD.
3) 6-Phospho-D-gluconate <=> D-Ribulose 5-phosphate. 6-Phospho-D-gluconate + NADP+ <=> D-Ribulose 5-phosphate + CO2 + NADPH + H+ (R01528, EC 1.1.1.44). Catalysed by 6-phosphogluconate dehydrogenase: PGD (100146298). Alternatively: 6-Phospho-D-gluconate + NAD+ <=> D-Ribulose 5-phosphate + CO2 + NADH + H+ (R10221, EC 1.1.1.343). Catalysed by 6-phosphogluconate dehydrogenase: PGD.
4) D-Ribulose 5-phosphate <=> D-Xylulose 5-phosphate (R01529, EC 5.1.3.1). Catalysed by ribulose-phosphate 3-epimerase: RPE (100051899).
5) From the product of step 3: D-Ribulose 5-phosphate <=> D-Ribose 5-phosphate. D-Ribose 5-phosphate <=> D-Ribulose 5-phosphate (R01056, EC 5.3.1.6). Catalysed by ribose 5-phosphate isomerase A: RPIA (100052643).
6) D-Ribose 5-phosphate + D-Xylulose 5-phosphate <=> Sedoheptulose 7-phosphate + D-Glyceraldehyde 3-phosphate. Sedoheptulose 7-phosphate + D-Glyceraldehyde 3-phosphate <=> D-Ribose 5-phosphate + D-Xylulose 5-phosphate (R01641, EC 2.2.1.1). Catalysed by transketolase: TKT (100034031), TKTL1 (100059329), TKTL2 (100068531).
7) Sedoheptulose 7-phosphate + D-Glyceraldehyde 3-phosphate <=> D-Erythrose 4-phosphate + D-Fructose 6-phosphate (R08575, EC 2.2.1.2). Catalysed by transaldolase: TALDO1 (100055991).
8) D-Erythrose 4-phosphate + D-Xylulose 5-phosphate <=> D-Fructose 6-phosphate + D-Glyceraldehyde 3-phosphate. D-Fructose 6-phosphate + D-Glyceraldehyde 3-phosphate <=> D-Erythrose 4-phosphate + D-Xylulose 5-phosphate (R01067, EC 2.2.1.1). Catalysed by transketolase: TKT, TKTL1, TKTL2.
9) D-Fructose 6-phosphate <=> alpha-D-Glucose 6-phosphate. alpha-D-Glucose 6-phosphate <=> D-Fructose 6-phosphate (R13199, EC 5.3.1.9). Catalysed by glucose-6-phosphate isomerase: GPI (100057160).
10) alpha-D-Glucose 6-phosphate <=> beta-D-Glucose 6-phosphate (R02739, EC 5.3.1.9). Catalysed by glucose-6-phosphate isomerase: GPI.

## Reaction sequence 9
1) alpha-D-Glucose <=> alpha-D-Glucose 6-phosphate. ATP + alpha-D-Glucose <=> ADP + alpha-D-Glucose 6-phosphate (R01786, EC 2.7.1.1, 2.7.1.2). Catalysed by hexokinase: HK2 (100009677), HK3 (100068725), HKDC1 (100072686), HK1 (100072687); glucokinase: GCK (100051836). Alternatively: alpha-D-Glucose + ADP <=> alpha-D-Glucose 6-phosphate + AMP (R09085, EC 2.7.1.147). Catalysed by ADP-dependent glucokinase: ADPGK (100052166).
2) alpha-D-Glucose 6-phosphate <=> D-Fructose 6-phosphate. Reaction R13199 (GPI), as in step 9 of reaction sequence 8.
3) D-Fructose 6-phosphate <=> D-Fructose 1,6-bisphosphate. ATP + D-Fructose 6-phosphate <=> ADP + D-Fructose 1,6-bisphosphate (R00756, EC 2.7.1.11). Catalysed by 6-phosphofructokinase 1: PFKM (100034116), PFKL (100056927), PFKP (100070818).
4) D-Fructose 1,6-bisphosphate <=> Glycerone phosphate + D-Glyceraldehyde 3-phosphate (R01068, EC 4.1.2.13). Catalysed by fructose-bisphosphate aldolase, class I: ALDOB (100054480), ALDOC (100059231), ALDOA (100066121).
5) Glycerone phosphate <=> D-Glyceraldehyde 3-phosphate. D-Glyceraldehyde 3-phosphate <=> Glycerone phosphate (R01015, EC 5.3.1.1). Catalysed by triosephosphate isomerase (TIM): TPI1 (100052671).
6) D-Glyceraldehyde 3-phosphate <=> 3-Phospho-D-glyceroyl phosphate. D-Glyceraldehyde 3-phosphate + Orthophosphate + NAD+ <=> 3-Phospho-D-glyceroyl phosphate + NADH + H+ (R01061, EC 1.2.1.12). Catalysed by glyceraldehyde 3-phosphate dehydrogenase (phosphorylating): GAPDH (100033897); glyceraldehyde-3-phosphate dehydrogenase (phosphorylating), spermatogenic: GAPDHS (100051032).
7) 3-Phospho-D-glyceroyl phosphate <=> 3-Phospho-D-glycerate. ATP + 3-Phospho-D-glycerate <=> ADP + 3-Phospho-D-glyceroyl phosphate (R01512, EC 2.7.2.3). Catalysed by phosphoglycerate kinase: PGK2 (100036552), PGK1 (100072656).
8) 3-Phospho-D-glycerate <=> 2-Phospho-D-glycerate. 2-Phospho-D-glycerate <=> 3-Phospho-D-glycerate (R01518, EC 5.4.2.11). Catalysed by 2,3-bisphosphoglycerate-dependent phosphoglycerate mutase: PGAM2 (100051714), PGAM1 (100070738); bisphosphoglycerate/phosphoglycerate mutase: BPGM (100065115).
9) 2-Phospho-D-glycerate <=> Phosphoenolpyruvate. 2-Phospho-D-glycerate <=> Phosphoenolpyruvate + H2O (R00658, EC 4.2.1.11). Catalysed by enolase 1/2/3: ENO1 (100051879), ENO2 (100052776), ENO3 (100061187); enolase 4: ENO4 (100067539).
10) Phosphoenolpyruvate <=> Pyruvate. ATP + Pyruvate <=> ADP + Phosphoenolpyruvate (R00200, EC 2.7.1.40). Catalysed by pyruvate kinase: PKM (100063687); pyruvate kinase isozymes R/L: PKLR (100063608).

## Reaction sequence 10
1) Dolichyl phosphate D-mannose + [Protein]-L-serine <=> (Man)1 (Ser/Thr)1. Dolichyl phosphate D-mannose + [Protein]-L-serine <=> Dolichyl phosphate + G13027 (R07620, EC 2.4.1.109). Catalysed by dolichyl-phosphate-mannose-protein mannosyltransferase: POMT2 (100059121), POMT1 (100069575).
2) (Man)1 (Ser/Thr)1 <=> (GlcNAc)1 (Man)1 (Ser/Thr)1. UDP-N-acetyl-D-glucosamine + G13027 <=> UDP + G13087 (R11407, EC 2.4.1.312). Catalysed by protein O-mannose beta-1,4-N-acetylglucosaminyltransferase: POMGNT2 (100067004).
3) (GlcNAc)1 (Man)1 (Ser/Thr)1 <=> O-mannose core M3. G13087 + UDP-N-acetyl-D-galactosamine <=> O-mannose core M3 + UDP (R12292, EC 2.4.1.313). Catalysed by beta-1,3-N-acetylgalactosaminyltransferase 2: B3GALNT2 (100058647).
4) O-mannose core M3 <=> Phospho-core M3. O-mannose core M3 + ATP <=> Phospho-core M3 + ADP (R12293, EC 2.7.1.183). Catalysed by glycoprotein-mannosyl O6-kinase: POMK (100053457).
5) New starting compound: CTP + D-Ribitol 5-phosphate <=> CDP-ribitol. CTP + D-Ribitol 5-phosphate <=> Diphosphate + CDP-ribitol (R02921, EC 2.7.7.40). Catalysed by D-ribitol-5-phosphate cytidylyltransferase: CRPPA (100065851).
6) CDP-ribitol + Phospho-core M3 <=> (GalNAc)1 (GlcNAc)1 (Man)1 (Rib-ol)1 (P)2 (Ser/Thr)1. Phospho-core M3 + CDP-ribitol <=> G13093 + CMP (R12294, EC 2.7.8.-). Catalysed by fukutin: FKTN (100054199).
7) (GalNAc)1 (GlcNAc)1 (Man)1 (Rib-ol)1 (P)2 (Ser/Thr)1 <=> (GalNAc)1 (GlcNAc)1 (Man)1 (Rib-ol)2 (P)3 (Ser/Thr)1. G13093 + CDP-ribitol <=> G13094 + CMP (R12295, EC 2.7.8.-). Catalysed by fukutin-related protein: FKRP (102148152).
8) (GalNAc)1 (GlcNAc)1 (Man)1 (Rib-ol)2 (P)3 (Ser/Thr)1 <=> (GalNAc)1 (GlcNAc)1 (Man)1 (Rib-ol)2 (Xyl)1 (P)3 (Ser/Thr)1. UDP-D-xylose + G13094 <=> UDP + G13095 (R12244, EC 2.4.2.61). Catalysed by alpha-dystroglycan beta1,4-xylosyltransferase: RXYLT1 (100056566).
9) (GalNAc)1 (GlcNAc)1 (Man)1 (Rib-ol)2 (Xyl)1 (P)3 (Ser/Thr)1 <=> (GalNAc)1 (GlcA)1 (GlcNAc)1 (Man)1 (Rib-ol)2 (Xyl)1 (P)3 (Ser/Thr)1. G13095 + UDP-D-glucuronate <=> G13096 + UDP (R12296, EC 2.4.1.-). Catalysed by beta-1,4-glucuronyltransferase 1: B4GAT1 (100058396).
10) (GalNAc)1 (GlcA)1 (GlcNAc)1 (Man)1 (Rib-ol)2 (Xyl)1 (P)3 (Ser/Thr)1 <=> (GalNAc)1 (GlcA)1 (GlcNAc)1 (Man)1 (Rib-ol)2 (Xyl)2 (P)3 (Ser/Thr)1. G13096 + UDP-D-xylose <=> G13097 + UDP (R12297, EC 2.4.2.-). Catalysed by glycosyltransferase-like protein LARGE: LARGE2 (100056834), LARGE1 (100068935).
11) (GalNAc)1 (GlcA)1 (GlcNAc)1 (Man)1 (Rib-ol)2 (Xyl)2 (P)3 (Ser/Thr)1 <=> (GalNAc)1 (GlcA)2 (GlcNAc)1 (Man)1 (Rib-ol)2 (Xyl)2 (P)3 (Ser/Thr)1. G13097 + UDP-D-glucuronate <=> G13098 + UDP (R12298, EC 2.4.1.-). Catalysed by glycosyltransferase-like protein LARGE: LARGE2, LARGE1.

## Reaction sequence 11 (genes listed for only part of it)
1) 5-Phospho-alpha-D-ribose 1-diphosphate + L-Glutamine <=> 5-Phosphoribosylamine. 5-Phosphoribosylamine + Diphosphate + L-Glutamate <=> L-Glutamine + 5-Phospho-alpha-D-ribose 1-diphosphate + H2O (R01072, EC 2.4.2.14). Catalysed by amidophosphoribosyltransferase: PPAT (100053805).
2) 5-Phosphoribosylamine <=> 5'-Phosphoribosylglycinamide. ATP + 5-Phosphoribosylamine + Glycine <=> ADP + Orthophosphate + 5'-Phosphoribosylglycinamide (R04144, EC 6.3.4.13). Catalysed by phosphoribosylamine--glycine ligase / phosphoribosylglycinamide formyltransferase / phosphoribosylformylglycinamidine cyclo-ligase: GART (100052316).
3) 5'-Phosphoribosylglycinamide <=> 5'-Phosphoribosyl-N-formylglycinamide. 10-Formyltetrahydrofolate + 5'-Phosphoribosylglycinamide <=> Tetrahydrofolate + 5'-Phosphoribosyl-N-formylglycinamide (R04325, EC 2.1.2.2). Catalysed by phosphoribosylamine--glycine ligase / phosphoribosylglycinamide formyltransferase / phosphoribosylformylglycinamidine cyclo-ligase: GART.
4) 5'-Phosphoribosyl-N-formylglycinamide <=> 2-(Formamido)-N1-(5'-phosphoribosyl)acetamidine. ATP + 5'-Phosphoribosyl-N-formylglycinamide + L-Glutamine + H2O <=> ADP + Orthophosphate + 2-(Formamido)-N1-(5'-phosphoribosyl)acetamidine + L-Glutamate (R04463, EC 6.3.5.3). Catalysed by phosphoribosylformylglycinamidine synthase: PFAS (100062488).
5) 2-(Formamido)-N1-(5'-phosphoribosyl)acetamidine <=> Aminoimidazole ribotide. ATP + 2-(Formamido)-N1-(5'-phosphoribosyl)acetamidine <=> ADP + Orthophosphate + Aminoimidazole ribotide (R04208, EC 6.3.3.1). Catalysed by phosphoribosylamine--glycine ligase / phosphoribosylglycinamide formyltransferase / phosphoribosylformylglycinamidine cyclo-ligase: GART.
6) Aminoimidazole ribotide <=> 5-Carboxyamino-1-(5-phospho-D-ribosyl)imidazole. Reaction R07404. No gene is listed for this step.
7) 5-Carboxyamino-1-(5-phospho-D-ribosyl)imidazole <=> 1-(5-Phospho-D-ribosyl)-5-amino-4-imidazolecarboxylate. Reaction R07405. No gene is listed for this step.
- Alternative to steps 6-7: Aminoimidazole ribotide <=> 1-(5-Phospho-D-ribosyl)-5-amino-4-imidazolecarboxylate. 1-(5-Phospho-D-ribosyl)-5-amino-4-imidazolecarboxylate <=> Aminoimidazole ribotide + CO2 (R04209, EC 4.1.1.21). Catalysed by phosphoribosylaminoimidazole carboxylase / phosphoribosylaminoimidazole-succinocarboxamide synthase: PAICS (100058501).
8) 1-(5-Phospho-D-ribosyl)-5-amino-4-imidazolecarboxylate <=> 1-(5'-Phosphoribosyl)-5-amino-4-(N-succinocarboxamide)-imidazole. ATP + 1-(5-Phospho-D-ribosyl)-5-amino-4-imidazolecarboxylate + L-Aspartate <=> ADP + Orthophosphate + 1-(5'-Phosphoribosyl)-5-amino-4-(N-succinocarboxamide)-imidazole (R04591, EC 6.3.2.6). Catalysed by phosphoribosylaminoimidazole carboxylase / phosphoribosylaminoimidazole-succinocarboxamide synthase: PAICS.
9) 1-(5'-Phosphoribosyl)-5-amino-4-(N-succinocarboxamide)-imidazole <=> 1-(5'-Phosphoribosyl)-5-amino-4-imidazolecarboxamide. 1-(5'-Phosphoribosyl)-5-amino-4-(N-succinocarboxamide)-imidazole <=> Fumarate + 1-(5'-Phosphoribosyl)-5-amino-4-imidazolecarboxamide (R04559, EC 4.3.2.2). Catalysed by adenylosuccinate lyase: ADSL (100070427).

Name of this pathway: Metabolic pathways - Equus caballus (horse)
KEGG pathway ecb01100
